beta-Alanine metabolism in Mycobacterium sinensis
Subsystem of KBase model GCF_000214155.1, a genome-scale metabolic model of Mycobacterium sinensis. It holds 5 reactions and 58 genes.
The model file names no subsystems; reactions are grouped by the subsystem or pathway that their identifiers have in BiGG, VMH, KEGG or MetaCyc, so a group may be only a fragment of its pathway.

1. 3-Oxopropanoate:NAD+ oxidoreductase (decarboxylating, CoA-acetylating), EC 1.2.1.18, 1.2.1.27
   NAD + CoA + 3-Oxopropanoate ⇌ NADH + CO2 + Acetyl-CoA  (cytosol)
   Genes: JDM601_RS16490

2. 3-Hydroxypropionyl-CoA hydro-lyase, EC 4.2.1.116, 4.2.1.17
   3-Hydroxypropanoyl-CoA ⇌ H2O + Acrylyl-CoA  (cytosol)
   Genes: JDM601_RS17980 and JDM601_RS17010 and JDM601_RS10170 and JDM601_RS05645 and JDM601_RS17015 and JDM601_RS17000 and JDM601_RS16975 and JDM601_RS07190 and JDM601_RS03415 and JDM601_RS18240 and JDM601_RS13265 and JDM601_RS20260 and JDM601_RS03580 and JDM601_RS16985 and JDM601_RS18810 and JDM601_RS18915 and JDM601_RS05660 and JDM601_RS19195 and JDM601_RS17575 and JDM601_RS04310 and JDM601_RS19160 and JDM601_RS12870 and JDM601_RS03425 and JDM601_RS04175 and JDM601_RS11295 and JDM601_RS10955 and JDM601_RS17020 and JDM601_RS03655 and JDM601_RS19045 and JDM601_RS18100 and JDM601_RS00425 and JDM601_RS16105 and JDM601_RS21260 and JDM601_RS12100

3. L-aspartate 1-carboxy-lyase (beta-alanine-forming), EC 4.1.1.11, 4.1.1.15
   L-Aspartate + H+ → CO2 + beta-Alanine  (cytosol)
   Genes: JDM601_RS19415

4. 3-aminopropanal:NAD+ oxidoreductase, EC 1.2.1.-, 1.2.1.19, 1.2.1.3
   NADH + 2 H+ + beta-Alanine ⇌ H2O + NAD + 3-Aminopropanal  (cytosol)
   Genes: JDM601_RS20950 and JDM601_RS02060 and JDM601_RS02210 and JDM601_RS16825 and JDM601_RS02190 and JDM601_RS05620 and JDM601_RS19085 and JDM601_RS17600 and JDM601_RS00965 and JDM601_RS17400 and JDM601_RS16850 and JDM601_RS02055 and JDM601_RS21150 and JDM601_RS19015 and JDM601_RS18225 and JDM601_RS21255 and JDM601_RS17560 and JDM601_RS18655 and JDM601_RS00475 and JDM601_RS17260 and JDM601_RS18000

5. (R)-Pantoate:beta-alanine ligase (AMP-forming), EC 6.3.2.1
   ATP + beta-Alanine + Pantoate → PPi + AMP + 2 H+ + PAN  (cytosol)
   Genes: JDM601_RS19420

Genes: JDM601_RS16490, JDM601_RS17980, JDM601_RS17010, JDM601_RS10170, JDM601_RS05645, JDM601_RS17015, JDM601_RS17000, JDM601_RS16975, JDM601_RS07190, JDM601_RS03415, JDM601_RS18240, JDM601_RS13265, JDM601_RS20260, JDM601_RS03580, JDM601_RS16985, JDM601_RS18810, JDM601_RS18915, JDM601_RS05660, JDM601_RS19195, JDM601_RS17575, JDM601_RS04310, JDM601_RS19160, JDM601_RS12870, JDM601_RS03425, JDM601_RS04175, JDM601_RS11295, JDM601_RS10955, JDM601_RS17020, JDM601_RS03655, JDM601_RS19045, JDM601_RS18100, JDM601_RS00425, JDM601_RS16105, JDM601_RS21260, JDM601_RS12100, JDM601_RS19415, JDM601_RS20950, JDM601_RS02060, JDM601_RS02210, JDM601_RS16825, JDM601_RS02190, JDM601_RS05620, JDM601_RS19085, JDM601_RS17600, JDM601_RS00965, JDM601_RS17400, JDM601_RS16850, JDM601_RS02055, JDM601_RS21150, JDM601_RS19015, JDM601_RS18225, JDM601_RS21255, JDM601_RS17560, JDM601_RS18655, JDM601_RS00475, JDM601_RS17260, JDM601_RS18000, JDM601_RS19420